Purine metabolism in Bifidobacterium angulatum
Subsystem of 1683.0 (lanl/friendlyNets), a genome-scale metabolic model of Bifidobacterium angulatum. It holds 51 reactions and 32 genes.
The model file names no subsystems; reactions are grouped by the subsystem or pathway that their identifiers have in BiGG, VMH, KEGG or MetaCyc, so a group may be only a fragment of its pathway.

reaction | equation | compartment | EC | gene rule | PMID
rxn01962_c0: XTP pyrophosphohydrolase | XTP + H2O => XMP + PPi + 2 H+ | cytosol | 3.6.1.-, 3.6.1.19, 3.6.1.66 | AMK57549.1 | -
rxn00917_c0: Xanthosine-5'-phosphate:L-glutamine amido-ligase (AMP-forming) | H2O + ATP + L-Glutamine + XMP => PPi + AMP + L-Glutamate + 3 H+ + GMP | cytosol | 6.3.5.2 | AMK58266.1 or AMK58266.1 | -
rxn00913_c0: Guanosine 5'-monophosphate phosphohydrolase | GMP + H2O => Guanosine + Phosphate | cytosol | 3.1.3.5 | AMK58335.1 | -
rxn01226_c0: Guanosine ribohydrolase | H2O + Guanosine <=> D-Ribose + Guanine | cytosol | 3.2.2.1, 3.2.2.8 | AMK58424.1 or AMK57731.1 | -
rxn01545_c0: Xanthosine ribohydrolase | Xanthosine + H2O <=> D-Ribose + XAN | cytosol | 3.2.2.1, 3.2.2.8 | AMK58424.1 or AMK57731.1 | -
rxn01299_c0: Inosine ribohydrolase | H2O + Inosine <=> D-Ribose + HYXN | cytosol | 3.2.2.1, 3.2.2.2, 3.2.2.8 | AMK58424.1 or AMK57731.1 | -
rxn00836_c0: IMP:diphosphate phospho-D-ribosyltransferase | PRPP + HYXN => IMP + PPi + H+ | cytosol | 2.4.2.8 | AMK57643.1 | -
rxn00838_c0: IMP:L-aspartate ligase (GDP-forming) | GTP + L-Aspartate + IMP => Phosphate + GDP + 2 H+ + Adenylosuccinate | cytosol | 6.3.4.4 | AMK57301.1 | -
rxn00800_c0: N6-(1,2-dicarboxyethyl)AMP AMP-lyase (fumarate-forming) | Adenylosuccinate <=> Fumarate + AMP | cytosol | 4.3.2.2 | AMK57796.1 or AMK57796.1 | -
rxn03136_c0: 1-(5'-Phosphoribosyl)-5-amino-4-(N-succinocarboxamide)-imidazole AMP-lyase | SAICAR <=> H+ + Fumarate + AICAR | cytosol | 4.3.2.2 | AMK57796.1 | -
rxn03039_c0: 1-(5'-Phosphoribosyl)-5-amino-4-imidazolecarboxamide:pyrophosphate phosphoribosyltransferase | AICAR + PPi + H+ <=> 5-Amino-4-imidazolecarboxyamide + PRPP | cytosol | 2.4.2.7 | AMK58550.1 | -
rxn00139_c0: AMP:diphosphate phospho-D-ribosyltransferase | PRPP + Adenine => PPi + AMP + H+ | cytosol | 2.4.2.7, 2.4.2.8 | AMK58550.1 | -
rxn00790_c0: 5-phosphoribosylamine:diphosphate phospho-alpha-D-ribosyltransferase (glutamate-amidating) | H2O + L-Glutamine + PRPP => 5-Phosphoribosylamine + PPi + L-Glutamate + H+ | cytosol | 2.4.2.14 | AMK58419.1 | -
rxn02895_c0: 5-Phospho-D-ribosylamine:glycine ligase (ADP-forming) | ATP + Glycine + 5-Phosphoribosylamine => GAR + ADP + Phosphate + H+ | cytosol | 6.3.4.13 | AMK58421.1 | -
rxn00915_c0: GMP:diphosphate 5-phospho-alpha-D-ribosyltransferase | Guanine + PRPP => PPi + H+ + GMP | cytosol | 2.4.2.22, 2.4.2.7, 2.4.2.8 | AMK57643.1 | -
rxn00239_c0: ATP:GMP phosphotransferase | ATP + H+ + GMP <=> ADP + GDP | cytosol | 2.7.4.8 | AMK57850.1 | -
rxn01544_c0: XMP:pyrophosphate phosphoribosyltransferase | PRPP + XAN => PPi + H+ + XMP | cytosol | 2.4.2.22, 2.4.2.8 | AMK58182.1 | -
rxn01961_c0: Xanthosine 5'-phosphate phosphohydrolase | H2O + XMP => Phosphate + Xanthosine | cytosol | 3.1.3.5 | AMK58335.1 | -
rxn00834_c0: IMP:NAD+ oxidoreductase | H2O + NAD + IMP <=> NADH + H+ + XMP | cytosol | 1.1.1.205 | AMK57681.1 or AMK58147.1 | -
rxn03137_c0: 10-Formyltetrahydrofolate:5'-phosphoribosyl-5-amino-4-imidazolecarboxamide formyltransferase | 10-Formyltetrahydrofolate + AICAR <=> Tetrahydrofolate + FAICAR | cytosol | 2.1.2.3 | AMK58108.1 | -
rxn00832_c0: IMP 1,2-hydrolase (decyclizing) | H2O + IMP <=> FAICAR | cytosol | 2.1.2.3, 3.5.4.10 | AMK58108.1 | -
rxn00831_c0: Inosine 5'-monophosphate phosphohydrolase | H2O + IMP => Inosine + Phosphate | cytosol | 3.1.3.5, 3.1.3.99 | AMK58335.1 | -
rxn00242_c0: guanosine-3',5'-bis(diphosphate) 3'-diphosphohydrolase | Guanosine 3',5'-bis(diphosphate) + H2O => GDP + PPi | cytosol | 3.1.7.2 | AMK57968.1 | -
rxn00514_c0: Inosine 5'-triphosphate pyrophosphohydrolase | ITP + H2O => PPi + 2 H+ + IMP | cytosol | 3.6.1.-, 3.6.1.19, 3.6.1.8 | AMK57549.1 | -
rxn00097_c0: ATP:AMP phosphotransferase | ATP + AMP + H+ <=> 2 ADP | cytosol | 2.7.4.3 | AMK57152.1 | -
rxn05234_c0: 2'-Deoxyguanosine 5'-triphosphate:oxydized-thioredoxin 2'-oxidoreductase | GTP + trdrd => H2O + dGTP + trdox | cytosol | 1.17.4.2 | AMK57056.1 | -
rxn01354_c0: dGTP:pyruvate 2-O-phosphotransferase | dGTP + Pyruvate <=> dGDP + Phosphoenolpyruvate + H+ | cytosol | 2.7.1.40 | AMK58286.1 | -
rxn00840_c0: dATP:pyruvate 2-O-phosphotransferase | Pyruvate + dATP <=> Phosphoenolpyruvate + H+ + dADP | cytosol | 2.7.1.40 | AMK58286.1 | -
rxn01127_c0: ATP:dAMP phosphotransferase | dAMP + ATP + H+ <=> ADP + dADP | cytosol | 2.7.4.11, 2.7.4.3 | AMK57152.1 | -
rxn01509_c0: ATP:(d)GMP phosphotransferase | ATP + H+ + dGMP <=> ADP + dGDP | cytosol | 2.7.4.12, 2.7.4.8 | AMK57850.1 | -
rxn01351_c0: 2'-Deoxyguanosine 5'-triphosphate diphosphohydrolase | H2O + dGTP => PPi + 2 H+ + dGMP | cytosol | 3.6.1.-, 3.6.1.19 | AMK58007.1 | -
rxn01445_c0: 2'-Deoxyguanosine 5'-monophosphate phosphohydrolase | dGMP + H2O => Deoxyguanosine + Phosphate | cytosol | 3.1.3.5 | AMK58335.1 | -
rxn00133_c0: P1,P4-bis(5'-adenosyl)-tetraphosphate adenylohydrolase | AppppA + H2O <=> ATP + AMP + H+ | cytosol | 3.6.1.17, 3.6.1.61 | AMK57360.1 | -
rxn00775_c0: ADPribose ribophosphohydrolase | ADPribose + H2O => AMP + 2 H+ + ribose-5-phosphate | cytosol | 3.6.1.-, 3.6.1.13, 3.6.1.21 | AMK58282.1 or AMK58285.1 | -
rxn00304_c0: GTP:pyruvate 2-O-phosphotransferase | Pyruvate + GTP => GDP + Phosphoenolpyruvate + H+ | cytosol | 2.7.1.40 | AMK58286.1 | -
rxn00303_c0: ATP:GTP 3'-diphosphotransferase | ATP + GTP => Guanosine 5'-triphosphate,3'-diphosphate + AMP + 2 H+ | cytosol | 2.7.6.5 | AMK57968.1 or AMK57930.1 | -
rxn00065_c0: ATP diphosphate-lyase (cyclizing; 3',5'-cyclic-AMP-forming) | ATP => cAMP + PPi + H+ | cytosol | 4.6.1.1 | AMK57629.1 | -
rxn03084_c0: 5'-Phosphoribosylformylglycinamide:L-glutamine amido-ligase (ADP-forming) | N-Formyl-GAR + H2O + ATP + L-Glutamine => ADP + Phosphate + L-Glutamate + H+ + 5'-Phosphoribosylformylglycinamidine | cytosol | 6.3.5.3 | AMK58404.1 and AMK58404.1 | -
rxn02937_c0: 2-(Formamido)-N1-(5-phosphoribosyl)acetamidine cyclo-ligase (ADP-forming) | 5'-Phosphoribosylformylglycinamidine + ATP => AIR + ADP + Phosphate + H+ | cytosol | 6.3.3.1 | AMK58420.1 | -
rxn05114_c0: 5-amino-1-(5-phospho-D-ribosyl)imidazole:carbon-dioxide ligase (ADP-forming) | ATP + H2CO3 + AIR => ADP + Phosphate + H+ + 5-phosphoribosyl-5-carboxyaminoimidazole | cytosol | 6.3.4.18 | AMK58427.1 | -
rxn05115_c0: 5-carboxyamino-1-(5-phospho-D-ribosyl)imidazole carboxymutase | 5-phosphoribosyl-5-carboxyaminoimidazole <=> 5'-Phosphoribosyl-4-carboxy-5-aminoimidazole | cytosol | 5.4.99.18 | AMK58428.1 | -
rxn03147_c0: 1-(5-Phosphoribosyl)-5-amino-4-carboxyimidazole:L-aspartate ligase (ADP-forming) | 5'-Phosphoribosyl-4-carboxy-5-aminoimidazole + ATP + L-Aspartate => SAICAR + ADP + Phosphate + H+ | cytosol | 6.3.2.6 | AMK58403.1 | -
rxn01507_c0: 2'-Deoxyadenosine 5'-monophosphate phosphohydrolase | H2O + dAMP => Deoxyadenosine + Phosphate | cytosol | 3.1.3.5 | AMK58335.1 | -
rxn00301_c0: GTP diphosphohydrolase (diphosphate-forming) | H2O + GTP => PPi + 2 H+ + GMP | cytosol | 3.6.1.19, 3.6.1.8 | AMK58007.1 | -
rxn05233_c0: 2'-Deoxyguanosine 5'-diphosphate:oxidized-thioredoxin 2'-oxidoreductase | GDP + trdrd => H2O + dGDP + trdox | cytosol | 1.17.4.1 | AMK57099.1 | -
rxn00063_c0: ATP diphosphohydrolase (diphosphate-forming) | H2O + ATP => PPi + AMP + 2 H+ | cytosol | 3.6.1.8 | AMK58007.1 | -
rxn02518_c0: 2'-Deoxyinosine-5'-triphosphate pyrophosphohydrolase | dITP + H2O => dIMP + PPi + 2 H+ | cytosol | 3.6.1.-, 3.6.1.19 | AMK57549.1 | -
rxn05232_c0: 2'-Deoxyadenosine 5'-triphosphate:oxydized-thioredoxin 2'-oxidoreductase | ATP + trdrd => H2O + dATP + trdox | cytosol | 1.17.4.2 | AMK57056.1 | -
rxn04457_c0: rxn04457 | 5-Hydroxy-2-oxo-4-ureido-2,5-dihydro-1H-imidazole-5-carboxylate => (R)-Allantoin + CO2 | cytosol | - | - | -
rxn00237_c0: ATP:GDP phosphotransferase | ATP + GDP => ADP + GTP | cytosol | 2.7.4.6 | - | -
rxn00134_c0: ATP:adenosine 5'-phosphotransferase | Adenosine + ATP => ADP + AMP + H+ | cytosol | 2.7.1.20, 2.7.1.74 | - | -